One subsystem of enterocyte_BiGG (Anna-cell/mimeco), a genome-scale metabolic model of Homo sapiens: 237 reactions and 54 genes (part 2 of 2).
The model file names no subsystems; reactions are grouped by the subsystem or pathway that their identifiers have in BiGG, VMH, KEGG or MetaCyc, so a group may be only a fragment of its pathway.

- Cytidine [extracellular space] <-> Cytidine [cytosol]. cytidine facilated transport in cytosol, no gene assigned.
- 2 Sodium [extracellular space] + Cytidine [extracellular space] -> 2 Sodium [cytosol] + Cytidine [cytosol]. cytidine transport (1:2 Na/cytd cotransport), encoded by SLC28A3.
- ubiquinone-10 [extracellular space] <-> ubiquinone-10 [cytosol]. uptake of coenzyme q, no gene assigned.
- 2-deoxyadenosine [extracellular space] <-> 2-deoxyadenosine [cytosol]. deoxyadenosine transport via diffusion, no gene assigned.
- diglyceride [extracellular space] -> diglyceride [cytosol]. difussion of di-acyl glycerol accross the brush border membrane, no gene assigned.
- dATP [cytosol] -> dATP [mitochondrion]. transport of dATP into mitochondria, no gene assigned.
- dCTP [cytosol] -> dCTP [mitochondrion]. transport of dCTP into mitochondria, no gene assigned.
- Deoxycytidine [extracellular space] <-> Deoxycytidine [cytosol]. deoxycytidine transport via diffusion, no gene assigned.
- Deoxyguanosine [extracellular space] <-> Deoxyguanosine [cytosol]. deoyguanosine transport via diffusion, no gene assigned.
- dehydroascorbide(1-) [extracellular space] <-> dehydroascorbide(1-) [cytosol]. dehydroascorbate transport (uniport), no gene assigned.
- Dihydroxyacetone phosphate [mitochondrion] -> Dihydroxyacetone phosphate [cytosol]. transport of DHAP into cytosol, no gene assigned.
- Dihydroxyacetone phosphate [cytosol] -> Dihydroxyacetone phosphate [peroxisome]. dhap transport, no gene assigned.
- Deoxyinosine [extracellular space] <-> Deoxyinosine [cytosol]. deoxyinosine transport via diffusion, no gene assigned.
- dTTP [cytosol] -> dTTP [mitochondrion]. transport of dTTP into mitochondria, no gene assigned.
- Deoxyuridine [extracellular space] <-> Deoxyuridine [cytosol]. deoxyuridine transport via diffusion, no gene assigned.
- timnodonic acid C20:5, n-3 [extracellular space] -> timnodonic acid C20:5, n-3 [cytosol]. uptake of Eicosapentaenoic acid by the enterocytes, encoded by GOT2 or CD36.
- Fe3+ [cytosol] -> Fe3+ [boundary]. transport of ferrous iron into blood, encoded by SLC40A1.
- Folate [extracellular space] -> Folate [cytosol]. folate uptake into the enterocytes, no gene assigned.
- proton [extracellular space] + Folate [extracellular space] -> proton [cytosol] + Folate [cytosol]. folate uptake into the enterocytes, encoded by SLC46A1.
- D-Fructose [extracellular space] <-> D-Fructose [cytosol]. D-fructose transport in via uniport, no gene assigned.
- proton [extracellular space] + 4-Aminobutanoate [extracellular space] -> proton [cytosol] + 4-Aminobutanoate [cytosol]. transport of GABA by PAT1 in renal and intestinal cells, encoded by SLC36A1.
- D-Galactose [extracellular space] <-> D-Galactose [cytosol]. galactose transport (uniport), no gene assigned.
- D-Glucosamine [extracellular space] <-> D-Glucosamine [cytosol]. glucosamine transport (uniport), no gene assigned.
- 2 Sodium [extracellular space] + glycocholate [extracellular space] -> 2 Sodium [cytosol] + glycocholate [cytosol]. uptake of glycocholate, encoded by SLC10A2.
- D-glucose [extracellular space] <-> D-glucose [cytosol]. glucose transport (uniport), no gene assigned.
- D-glucose [cytosol] -> D-glucose [boundary]. transport of glucose into the portal blood, encoded by SLC2A2.
- gamma-linolenate [extracellular space] -> gamma-linolenate [cytosol]. uptake of gamma-linolenic acid by the enterocytes, encoded by GOT2 or CD36.
- gamma-linolenyl carnitine [cytosol] <-> gamma-linolenyl carnitine [mitochondrion]. transport of gamma-linolenyl carnitine into the mitochondrial matrix, encoded by SLC25A20.
- Sodium [boundary] + L-glutamine [boundary] -> Sodium [cytosol] + L-glutamine [cytosol]. L-glutamine reversible transport via sodium symport, encoded by SLC38A2.
- 2 Sodium [extracellular space] + Chloride [extracellular space] + Glycine [extracellular space] -> 2 Sodium [cytosol] + Chloride [cytosol] + Glycine [cytosol]. transport of Glycine into the intestinal cells by ATB0 transporter, encoded by SLC6A14.
- Sodium [extracellular space] + Glycine [extracellular space] -> Sodium [cytosol] + Glycine [cytosol]. transport of Glycine by the apical neutral amino acid transporters in kidney and intestine, encoded by SLC6A19 and (CLTRN or ACE2).
- Glycerol 3-phosphate [mitochondrion] <-> Glycerol 3-phosphate [cytosol]. glycerol-3-phopshate transport, cytoplasm, no gene assigned.
- Glycerol [extracellular space] <-> Glycerol [cytosol]. difussion of glycerol accross the brush border membrane, no gene assigned.
- proton [extracellular space] + Glycine [extracellular space] -> proton [cytosol] + Glycine [cytosol]. transport of Glycine by the apical PAT2 or PAT1  amino acid transporters in kidney and intestine, encoded by SLC36A1.
- Sodium [extracellular space] + Guanosine [extracellular space] -> Sodium [cytosol] + Guanosine [cytosol]. guanosine transport in via sodium symport, no gene assigned.
- Guanosine [extracellular space] <-> Guanosine [cytosol]. guanosine facilated transport in cytosol, no gene assigned.
- 2 Sodium [extracellular space] + Guanosine [extracellular space] -> 2 Sodium [cytosol] + Guanosine [cytosol]. guanosine transport in via sodium (1:2) symport, encoded by SLC28A3.
- H2O [extracellular space] <-> H2O [cytosol]. water transport into the enterocyte, no gene assigned.
- Hexadecenoate (n-C16:1) [extracellular space] <-> Hexadecenoate (n-C16:1) [cytosol]. diffusion reaction for Hexadecenoate (n-C16:1), no gene assigned.
- Hexadecenoate (n-C16:1) [boundary] <-> Hexadecenoate (n-C16:1) [cytosol]. fatty acid transport via diffusion, no gene assigned.
- Sodium [boundary] + L-histidine [boundary] -> Sodium [cytosol] + L-histidine [cytosol]. L-histidine transport in via sodium symport, encoded by SLC38A2.
- Sodium [extracellular space] + L-isoleucine [extracellular space] -> Sodium [cytosol] + L-isoleucine [cytosol]. transport of L-Isoleucine by the apical neutral amino acid transporters B(0)AT1 or B(0)AT2 in kidney, intestine or brain, encoded by SLC6A19 and (CLTRN or ACE2).
- L-alanine [boundary] + L-isoleucine [cytosol] -> L-alanine [cytosol] + L-isoleucine [boundary]. transport of L-Alanine into the cell and efflux of L-Isoleucine out of the cell by LAT2 on the basolateral surfaces of kidney and intestine., encoded by SLC7A8 and SLC3A2.
- L-isoleucine [cytosol] + L-asparagine [boundary] -> L-asparagine [cytosol] + L-isoleucine [boundary]. transport of L-Aaparagine into the cell and efflux of L-Isoleucine out of the cell by LAT2 on the basolateral surfaces of kidney and intestine., encoded by SLC7A8 and SLC3A2.
- L-glutamine [boundary] + L-isoleucine [cytosol] -> L-glutamine [cytosol] + L-isoleucine [boundary]. transport of L-Glutamine into the cell and efflux of L-Isoleucine out of the cell by LAT2 on the basolateral surfaces of kidney and intestine., encoded by SLC7A8 and SLC3A2.
- L-isoleucine [cytosol] + L-histidine [boundary] -> L-isoleucine [boundary] + L-histidine [cytosol]. transport of L-Histidine into the cell and efflux of L-Isoleucine out of the cell by LAT2 on the basolateral surfaces of kidney and intestine., encoded by SLC7A8 and SLC3A2.
- L-isoleucine [cytosol] + L-methionine [boundary] -> L-isoleucine [boundary] + L-methionine [cytosol]. transport of L-Methionine into the cell and efflux of L-Isoleucine out of the cell by LAT2 on the basolateral surfaces of kidney and intestine., encoded by SLC7A8 and SLC3A2.
- L-isoleucine [cytosol] + L-serine [boundary] -> L-isoleucine [boundary] + L-serine [cytosol]. transport of L-Serine into the cell and efflux of L-Isoleucine out of the cell by LAT2 on the basolateral surfaces of kidney and intestine., encoded by SLC7A8 and SLC3A2.
- L-isoleucine [cytosol] + L-threonine [boundary] -> L-isoleucine [boundary] + L-threonine [cytosol]. transport of L-Threonine into the cell and efflux of L-Isoleucine out of the cell by LAT2 on the basolateral surfaces of kidney and intestine., encoded by SLC7A8 and SLC3A2.
- L-isoleucine [cytosol] + L-tryptophan [boundary] -> L-isoleucine [boundary] + L-tryptophan [cytosol]. transport of L-Tryptophan into the cell and efflux of L-Isoleucine out of the cell by LAT2 on the basolateral surfaces of kidney and intestine., encoded by SLC7A8 and SLC3A2.
- L-isoleucine [cytosol] + L-tyrosine [boundary] -> L-isoleucine [boundary] + L-tyrosine [cytosol]. transport of L-Tyrosine into the cell and efflux of L-Isoleucine out of the cell by LAT2 on the basolateral surfaces of kidney and intestine., encoded by SLC7A8 and SLC3A2.
- L-isoleucine [cytosol] + L-valine [boundary] -> L-isoleucine [boundary] + L-valine [cytosol]. transport of L-Valine into the cell and efflux of L-Isoleucine out of the cell by LAT2 on the basolateral surfaces of kidney and intestine., encoded by SLC7A8 and SLC3A2.
- Sodium [extracellular space] + Inosine [extracellular space] -> Sodium [cytosol] + Inosine [cytosol]. inosine transport in via sodium symport, no gene assigned.
- Inosine [extracellular space] <-> Inosine [cytosol]. Inosine transport (diffusion), no gene assigned.
- 2 Sodium [extracellular space] + Inosine [extracellular space] -> 2 Sodium [cytosol] + Inosine [cytosol]. inosine transport in via sodium (1:2) symport, encoded by SLC28A3.
- proton [extracellular space] + (S)-lactate [extracellular space] -> proton [cytosol] + (S)-lactate [cytosol]. uptake of lactate by enterocyes., encoded by SLC16A1 and BSG.
- linoleate [extracellular space] -> linoleate [cytosol]. uptake of linoleic acid by the enterocytes, encoded by GOT2 or CD36.
- Linoleyl carnitine [cytosol] <-> Linoleyl carnitine [mitochondrion]. transport of Linoleyl carnitine into the mitochondrial matrix, encoded by SLC25A20.
- lysophosphatidylcholine [extracellular space] <-> lysophosphatidylcholine [cytosol]. difussion of lysophosphatidylcholine accross the brush border membrane, no gene assigned.
- monoacylglycerol 2 [extracellular space] <-> monoacylglycerol 2 [cytosol]. difussion of mono-acyl glycerol accross the brush border membrane, no gene assigned.
- Maltose [extracellular space] -> Maltose [cytosol]. uptake of maltose, no gene assigned.
- D-Mannose [extracellular space] <-> D-Mannose [cytosol]. mannose transport (uniport), no gene assigned.
- Sodium [extracellular space] + L-methionine [extracellular space] -> Sodium [cytosol] + L-methionine [cytosol]. transport of L-Methionine by the apical neutral amino acid transporter B(0)AT1 or B(0)AT2 in kidney, intestine or brain, encoded by SLC6A19 and (CLTRN or ACE2).
- Sodium [boundary] + L-methionine [boundary] -> Sodium [cytosol] + L-methionine [cytosol]. L-methionine transport in via sodium symport, encoded by SLC38A2.
- proton [extracellular space] + Nicotinate [extracellular space] -> proton [cytosol] + Nicotinate [cytosol]. absoprtion of nicotinate at the brush border of enterocytes, encoded by SLC22A13.
- Nicotinate [cytosol] -> Nicotinate [boundary]. release of nicotinate at the basolateral surface, no gene assigned.
- Nicotinate [extracellular space] -> Nicotinate [cytosol]. Nicotinic acid uptake, no gene assigned.
- Nicotinamide [extracellular space] -> Nicotinamide [cytosol]. Nicotinamide acid uptake, no gene assigned.
- Nicotinamide [cytosol] -> Nicotinamide [boundary]. release of nicotinamide at the basolateral surface, no gene assigned.
- Nitric oxide [cytosol] <-> Nitric oxide [extracellular space]. diffusion of nitric oxide into the lumen, no gene assigned.
- octanoate (n-C8:0) [extracellular space] <-> octanoate (n-C8:0) [cytosol]. diffusion of ocatdecanoate into enterocytes, no gene assigned.
- Phosphatidylcholine [cytosol] -> Phosphatidylcholine [boundary]. PCHOLHSTDe, no gene assigned.
- phosphatidylethanolamine [extracellular space] <-> phosphatidylethanolamine [cytosol]. uptake of phosphatidylethanolamine by diffusion, no gene assigned.
- Sodium [extracellular space] + L-phenylalanine [extracellular space] -> Sodium [cytosol] + L-phenylalanine [cytosol]. transport of L-Phenylalanine by the apical neutral amino acid transporters in kidney and intestine, encoded by SLC6A19 and (CLTRN or ACE2).
- proton [extracellular space] + Protoheme [extracellular space] -> proton [cytosol] + Protoheme [cytosol]. uptake of heme into enterocyte, encoded by SLC46A1.
- Protoheme [cytosol] -> Protoheme [extracellular space]. release of heme into the blood, encoded by FLVCR1.
- H2O [cytosol] + ATP(4-) [cytosol] + phylloquinone [extracellular space] -> proton [cytosol] + ADP [cytosol] + hydrogenphosphate [cytosol] + phylloquinone [cytosol]. Phylloquinone transport, no gene assigned.
- 3 Sodium [extracellular space] + hydrogenphosphate [extracellular space] <-> 3 Sodium [cytosol] + hydrogenphosphate [cytosol]. phosphate transport in/out via three Na+ symporter from lumen, encoded by SLC34A2.
- L-palmitoylcarnitine [cytosol] <-> L-palmitoylcarnitine [mitochondrion]. transport of Palmitoyl CoA into mitochondrial matrix, encoded by SLC25A20.
- 2 Palmitoyl-CoA (n-C16:0CoA) [cytosol] <-> 2 Palmitoyl-CoA (n-C16:0CoA) [endoplasmic reticulum]. transport of palmitoyl coA into the enterocytes, encoded by FABP1.
- Sodium [extracellular space] + L-proline [extracellular space] -> Sodium [cytosol] + L-proline [cytosol]. transport of L-Proline by the apical neutral amino acid transporters B(0)AT1 or B(0)AT2 in kidney, intestine or brain, encoded by SLC6A19 and (CLTRN or ACE2).
- proton [extracellular space] + D-proline [extracellular space] -> proton [cytosol] + D-proline [cytosol]. transport of D-Proline by the apical PAT2 or PAT1 amino acid transporters in kidney and intestine, encoded by SLC36A1.
- proton [extracellular space] + L-proline [extracellular space] -> proton [cytosol] + L-proline [cytosol]. transport of L-Proline by the apical PAT2 or PAT1 amino acid transporters in kidney and intestine, encoded by SLC36A1.
- Putrescine [boundary] <-> Putrescine [cytosol]. diffusion of putriscine into the endothelial cells, no gene assigned.
- Putrescine [extracellular space] <-> Putrescine [cytosol]. absorption for putrescine across the apical side, no gene assigned.
- Pyridoxamine [extracellular space] <-> Pyridoxamine [cytosol]. pyridoxamine transport via diffusion, no gene assigned.
- Pyridoxine [extracellular space] <-> Pyridoxine [cytosol]. pyridoxine transport via diffusion, no gene assigned.
- Pyridoxal [extracellular space] <-> Pyridoxal [cytosol]. pyridoxal transport via diffusion, no gene assigned.
- All-trans-Retinol [extracellular space] -> All-trans-Retinol [cytosol]. transport of retinol into the intestine and liver cells, encoded by RBP4 and STRA6 and (RBP1 or RBP2).
- Riboflavin [extracellular space] -> Riboflavin [cytosol]. absoprtion of riboflavin by diffusion, no gene assigned.
- H2O [cytosol] + ATP(4-) [cytosol] + Riboflavin [cytosol] -> proton [cytosol] + ADP [cytosol] + hydrogenphosphate [cytosol] + Riboflavin [boundary]. release of riboflavin into the portal blood., encoded by SLC52A1.
- H2O [cytosol] + ATP(4-) [cytosol] + Riboflavin [extracellular space] -> proton [cytosol] + ADP [cytosol] + hydrogenphosphate [cytosol] + Riboflavin [cytosol]. riboflavin transport (ATP dependent), encoded by SLC52A3.
- D-ribose [extracellular space] <-> D-ribose [cytosol]. uptake of ribose by enterocyes, no gene assigned.
- R total 2 position [extracellular space] <-> R total 2 position [cytosol]. difussion of fatty acid accross the brush border membrane, no gene assigned.
- Coenzyme A [cytosol] + ATP(4-) [cytosol] + R total 3 position [extracellular space] -> AMP [cytosol] + Diphosphate [cytosol] + R total 3 Coenzyme A [cytosol]. uptake of Rtotal3 by enterocytes, encoded by SLC27A4.
- R total 3 position [extracellular space] <-> R total 3 position [cytosol]. difussion of fatty acid accross the brush border membrane, no gene assigned.
- R total [extracellular space] <-> R total [cytosol]. difussion of fatty acid accross the brush border membrane, no gene assigned.
- D-glucitol [extracellular space] -> D-glucitol [cytosol]. diffusion of sorbitol into the enterocytes, no gene assigned.
- D-glucitol [cytosol] <-> D-glucitol [boundary]. D-sorbitol transport, extracellular, no gene assigned.
- Sodium [boundary] + L-serine [boundary] -> Sodium [cytosol] + L-serine [cytosol]. L-serine via sodium symport, encoded by SLC38A2.
- Spermidine [extracellular space] <-> Spermidine [cytosol]. absorption for spermidine across the apical side, no gene assigned.
- Spermidine [cytosol] <-> Spermidine [boundary]. r0944, no gene assigned.
- spermine(4+) [extracellular space] <-> spermine(4+) [cytosol]. absorption for spermine across the apical side, no gene assigned.
- stearoylcarnitine [cytosol] <-> stearoylcarnitine [mitochondrion]. transport of Stearoyl-CoA  into mitochondrial matrix, no gene assigned.
- stearidonyl carnitine [cytosol] <-> stearidonyl carnitine [mitochondrion]. transport of stearidonyl coenzyme A into mitochondrial matrix, encoded by SLC25A20.
- triglyceride [cytosol] -> triglyceride [boundary]. TAGHSTDe, no gene assigned.
- Taurine [cytosol] -> Taurine [boundary]. exit of taurine from the enterocytes, no gene assigned.
- 2 Sodium [extracellular space] + taurocholic acid [extracellular space] -> 2 Sodium [cytosol] + taurocholic acid [cytosol]. uptake of taurocholic acid, encoded by SLC10A2.
- tetradecanoyl carnitine [cytosol] <-> tetradecanoyl carnitine [mitochondrion]. transport of Tetradecanoyl-CoA into mitochondrial matrix, no gene assigned.
- Sodium [extracellular space] + Thymidine [extracellular space] -> Sodium [cytosol] + Thymidine [cytosol]. thymidine transport in via sodium symport, no gene assigned.
- 2 Sodium [extracellular space] + Thymidine [extracellular space] -> 2 Sodium [cytosol] + Thymidine [cytosol]. thymidine transport (1:2 Na/Thymd cotransport), encoded by SLC28A3.
- proton [cytosol] + Thiamin [extracellular space] <-> proton [extracellular space] + Thiamin [cytosol]. Thiamine transport in via proton  antiport, no gene assigned.
- Thymidine [extracellular space] -> Thymidine [cytosol]. thymd transport, no gene assigned.
- Timnodonyl carnitine [cytosol] <-> Timnodonyl carnitine [mitochondrion]. transport of timnodonyl coenzyme A into mitochondrial matrix, encoded by SLC25A20.
- Sodium [extracellular space] + L-tryptophan [extracellular space] -> Sodium [cytosol] + L-tryptophan [cytosol]. transport of L-Tryptophan by the apical neutral amino acid transporters in kidney and intestine, encoded by SLC6A19 and (CLTRN or ACE2).
- Sodium [extracellular space] + L-tyrosine [extracellular space] -> Sodium [cytosol] + L-tyrosine [cytosol]. transport of L-Tyrosine by the apical neutral amino acid transporter B(0)AT1 in kidney and intestine, encoded by SLC6A19 and (CLTRN or ACE2).
- Sodium [extracellular space] + Uridine [extracellular space] -> Sodium [cytosol] + Uridine [cytosol]. uridine transport in via sodium symport, no gene assigned.
- Uridine [extracellular space] <-> Uridine [cytosol]. uridine facilated transport in cytosol, no gene assigned.
- 2 Sodium [extracellular space] + Uridine [extracellular space] -> 2 Sodium [cytosol] + Uridine [cytosol]. uridine transport in via sodium symport (1:2), encoded by SLC28A3.
- Sodium [extracellular space] + L-valine [extracellular space] -> Sodium [cytosol] + L-valine [cytosol]. transport of L-Valine by the apical neutral amino acid transporters B(0)AT1 or B(0)AT2 in kidney, intestine or brain, encoded by SLC6A19 and (CLTRN or ACE2).
- calciol [extracellular space] <-> calciol [cytosol]. uptake of vitamin D by enterocytes, no gene assigned.
- calciol [cytosol] <-> calciol [boundary]. release of vitamin D into lymph, no gene assigned.
- (+)-alpha-tocopherol [extracellular space] -> (+)-alpha-tocopherol [cytosol]. uptake of alpha-Tocopherol into the enterocytes, encoded by SCARB1 and NPC1L1.
- cholesterol ester [cytosol] -> cholesterol ester [boundary]. XOLEST2HSTDlu, no gene assigned.
- xylitol [extracellular space] <-> xylitol [cytosol]. Xylitol transport via passive diffusion, no gene assigned.
- Ammonium [cytosol] <-> Ammonium [mitochondrion]. r0838, encoded by HIBCH.
- Isocitrate [mitochondrion] + (S)-malate(2-) [cytosol] <-> Isocitrate [cytosol] + (S)-malate(2-) [mitochondrion]. r0913, no gene assigned.
- L-citrulline [cytosol] <-> L-Citrulline [boundary]. CITRte, no gene assigned.
- 3 Sodium [extracellular space] + proton [extracellular space] + D-aspartate(1-) [extracellular space] + potassium [cytosol] -> proton [cytosol] + 3 Sodium [cytosol] + D-aspartate(1-) [cytosol] + potassium [extracellular space]. D-aspartate transport via Na, H symport and K antiport, no gene assigned.
- proton [cytosol] + potassium [extracellular space] <-> proton [extracellular space] + potassium [cytosol]. potassium/proton antiport at the apical surface of enterocyte, no gene assigned.
- 3 Sodium [extracellular space] + proton [extracellular space] + potassium [cytosol] + L-aspartate(1-) [extracellular space] -> proton [cytosol] + 3 Sodium [cytosol] + L-aspartate(1-) [cytosol] + potassium [extracellular space]. L-aspartate transport via Na, H symport and K antiport, no gene assigned.
- 3 Sodium [extracellular space] + proton [extracellular space] + potassium [cytosol] + L-glutamate(1-) [extracellular space] -> proton [cytosol] + 3 Sodium [cytosol] + L-glutamate(1-) [cytosol] + potassium [extracellular space]. Glutamate transport via Na, H symport and K antiport, no gene assigned.
- potassium [cytosol] -> potassium [boundary]. r1492, no gene assigned.
- H2O [cytosol] + ATP(4-) [cytosol] + cholesterol [cytosol] -> proton [cytosol] + ADP [cytosol] + hydrogenphosphate [cytosol] + cholesterol [boundary]. efflux of Cholesterol into the lymph, encoded by ABCA1.
- H2O [cytosol] + ATP(4-) [cytosol] + cholesterol [cytosol] -> proton [cytosol] + ADP [cytosol] + hydrogenphosphate [cytosol] + cholesterol [extracellular space]. efflux of Cholesterol from the enterocytes into lumen, encoded by ABCG5 and ABCG8.
- cholesterol [extracellular space] -> cholesterol [cytosol]. difussion of cholesterol accross the brush border membrane, no gene assigned.
- cholesterol [extracellular space] -> cholesterol [cytosol]. uptake of Cholesterol from the lumen, encoded by NPC1L1.

Subsystem: Transport